# Cardiolipin Biosynthesis CL(16:1(11Z)/16:1(11Z)/18:0/22:1(11Z)) (PW012664)

Organism: Saccharomyces cerevisiae S288C
Source: YMDB

## Proteins
Probable 1-acyl-sn-glycerol-3-phosphate acyltransferase (SLC1, YDL052C, P33333); Glycerol-3-phosphate O-acyltransferase 1 (GPT1, YBL011W, P32784); Glycerol-3-phosphate O-acyltransferase 2 (GPT2, YKR067W, P36148); Lysophospholipid acyltransferase (ALE1, YOR175C, Q08548); CDP-diacylglycerol--glycerol-3-phosphate 3-phosphatidyltransferase (PGS1, YCL004W, P25578); Phosphatidate cytidylyltransferase (CDS1, YBR029C, P38221); Cardiolipin synthase (CRD1, YDL142C, Q07560); Lipase 5 (TGL5, YOR081C, Q12043); Lipase 4 (TGL4, YKR089C, P36165); Phosphatidylglycerophosphatase GEP4, mitochondrial (GEP4, YHR100C, P38812); Taz1p (N1NWI7); Cld1p (N1P9W4); Mitochondrial distribution and morphology protein 35 (MDM35, YKL053C-A, O60200); Mitochondrial distribution and morphology protein 10 (MDM10, YAL010C, P18409); Maintenance of mitochondrial morphology protein 1 (MMM1, YLL006W, P41800); Mitochondrial distribution and morphology protein 34 (MDM34, YGL219C, P53083); Phosphatidate cytidylyltransferase, mitochondrial (TAM41, YGR046W, P53230); Protein UPS1, mitochondrial (UPS1, YLR193C, Q05776); Lysophosphatidic acid:oleoyl-CoA acyltransferase 1 (LOA1, YPR139C, Q06508); Mitochondrial distribution and morphology protein 12 (MDM12, YOL009C, Q92328)

## Metabolites
Coenzyme A; Glycerol 3-phosphate; Pyrophosphate; LPA(16:0/0:0); Cytidine triphosphate; Palmityl-CoA; Dihydroxyacetone phosphate; Cytidine monophosphate; NADPH; NADP; hexadec-2-enoyl-CoA; palmitoyl-CoA; hydron; water; phosphate; PA(16:0/16:1(9Z)); CL(16:1(11Z)/16:1(11Z)/18:0/22:1(11Z)); 1-MLCL(0:0/16:0/16:0/16:0); 2-MLCL(16:0/16:0/16:0/0:0); CDP-DG(16:0/16:0); CDP-DG(16:1(11Z)/16:1(11Z)); PA(16:1(11Z)/16:1(11Z)); PGP(16:1(11Z)/16:1(11Z)); PG(16:1(11Z)/16:1(11Z)); Glycerone phosphate

## Reactions of these enzymes among the pathway's metabolites
1. PA(16:1(11Z)/16:1(11Z)) + Hydrogen Ion + Cytidine triphosphate => Pyrophosphate + CDP-DG(16:1(11Z)/16:1(11Z)); enzyme: Phosphatidate cytidylyltransferase (CDS1), Phosphatidate cytidylyltransferase, mitochondrial (TAM41)
2. CDP-DG(16:1(11Z)/16:1(11Z)) + Glycerol 3-phosphate => PGP(16:1(11Z)/16:1(11Z)) + Hydrogen Ion + Cytidine monophosphate; enzyme: CDP-diacylglycerol--glycerol-3-phosphate 3-phosphatidyltransferase (PGS1)
3. PGP(16:1(11Z)/16:1(11Z)) + Water => Phosphate + PG(16:1(11Z)/16:1(11Z)); enzyme: Phosphatidylglycerophosphatase GEP4, mitochondrial (GEP4)
4. PG(16:1(11Z)/16:1(11Z)) + CDP-DG(16:0/16:0) => Cytidine monophosphate + Hydrogen Ion + CL(16:1(11Z)/16:1(11Z)/18:0/22:1(11Z)); enzyme: Cardiolipin synthase (CRD1)
5. CL(16:1(11Z)/16:1(11Z)/18:0/22:1(11Z)) => 1-MLCL(0:0/16:0/16:0/16:0); enzyme: Cld1p (N1P9W4)
6. 2-MLCL(16:0/16:0/16:0/0:0) => CL(16:1(11Z)/16:1(11Z)/18:0/22:1(11Z)); enzyme: Taz1p (N1NWI7)